One subsystem of ipbe_liver_stanway2019 (maureencarey/paradigm), a genome-scale metabolic model of an organism or community that the file does not name: 4 reactions and 3 genes.

- 2-Oxoglutarate + L-Phenylalanine <=> L-Glutamate + Phenylpyruvate in the cytosol. L-Phenylalanine:2-oxoglutarate aminotransferase (EC 2.6.1.1, 2.6.1.5, 2.6.1.9, 2.6.1.57), encoded by PBANKA_0302300.
- Phenylpyruvate <=> 2-Hydroxy-3-phenylpropenoate in the cytosol. Phenylpyruvate keto-enol-isomerase (EC 5.3.2.1), encoded by PBANKA_1444000.
- NADH + Oxygen + H+ + trans-Cinnamate => NAD+ + cis-3-(3-Carboxyethenyl)-3,5-cyclohexadiene-1,2-diol in the mitochondria. trans-cinnamate,NADH:oxygen oxidoreductase (2,3-hydroxylating) (EC 1.14.12.19), encoded by PBANKA_0617900.
- NADH + Oxygen + H+ + Phenylpropanoate => NAD+ + cis-3-(Carboxy-ethyl)-3,5-cyclo-hexadiene-1,2-diol in the mitochondria. 3-phenylpropanoate,NADH:oxygen oxidoreductase (2,3-hydroxylating) (EC 1.14.12.19), encoded by PBANKA_0617900.

Genes: PBANKA_0302300, PBANKA_0617900, PBANKA_1444000

Subsystem: Phenylalanine metabolism